Pyrimidine synthesis in Faecalibacterium prausnitzii
Subsystem of Faecalibacterium prausnitzii A2 165 (maitevs/proyecto_redes), a genome-scale metabolic model of Faecalibacterium prausnitzii. It holds 12 reactions and 2 genes.
The model file names no subsystems; reactions are grouped by the subsystem or pathway that their identifiers have in BiGG, VMH, KEGG or MetaCyc, so a group may be only a fragment of its pathway.

1. Orotidine-5'-phosphate pyrophosphate phosphoribosyltransferase (OROTPT)
   Orotate + 5-Phospho-alpha-D-ribose 1-diphosphate → Orotidine 5-phosphate + Diphosphate  (cytosol)
   Genes: 411483.3.286_13.peg

2. Cytidine kinase (dCTP:Cytidine) (URIK10)
   Cytidine + DCTP → CMP + DCDP + H+  (cytosol)
   Genes: g.1372.peg.1588

3. Cytidine kinase (dUTP:Cytidine) (URIK11)
   Cytidine + DUTP → CMP + DUDP + H+  (cytosol)
   Genes: g.1372.peg.1588

4. Cytidine kinase (dATP:Cytidine) (URIK12)
   Cytidine + DATP → CMP + DADP + H+  (cytosol)
   Genes: g.1372.peg.1588

5. Cytidine kinase (dGTP:Cytidine) (URIK13)
   Cytidine + DGTP → CMP + DGDP + H+  (cytosol)
   Genes: g.1372.peg.1588

6. Cytidine kinase (dTTP:Cytidine) (URIK14)
   Cytidine + DTTP → CMP + DTDP + H+  (cytosol)
   Genes: g.1372.peg.1588

7. Uridine kinase (UTP:Uridine) (URIK4)
   Uridine + UTP → H+ + UDP + UMP  (cytosol)
   Genes: g.1372.peg.1588

8. Uridine kinase (dCTP:Uridine) (URIK5)
   DCTP + Uridine → DCDP + H+ + UMP  (cytosol)
   Genes: g.1372.peg.1588

9. Uridine kinase (dUTP:Uridine) (URIK6)
   DUTP + Uridine → DUDP + H+ + UMP  (cytosol)
   Genes: g.1372.peg.1588

10. Uridine kinase (dATP:Uridine) (URIK7)
   DATP + Uridine → DADP + H+ + UMP  (cytosol)
   Genes: g.1372.peg.1588

11. Uridine kinase (dGTP:Uridine) (URIK8)
   DGTP + Uridine → DGDP + H+ + UMP  (cytosol)
   Genes: g.1372.peg.1588

12. Uridine kinase (dTTP:Uridine) (URIK9)
   DTTP + Uridine → DTDP + H+ + UMP  (cytosol)
   Genes: g.1372.peg.1588

Genes: 411483.3.286_13.peg, g.1372.peg.1588